Primary bile acid biosynthesis in Caenorhabditis elegans
Subsystem of Caenorhabditis_elegans_metabolic_network_model_iCEL1273 (ImNotaGit/MTA), a genome-scale metabolic model of Caenorhabditis elegans. It holds 28 reactions and 33 genes.

- H+ + NADPH + O2 + 3alpha,7alpha,12alpha-Trihydroxy-5beta-cholestane => H2O + NADP+ + 3alpha,7alpha,12alpha,26-Tetrahydroxy-5beta-cholestane in the mitochondria. 5beta-Cholestane-3alpha,7alpha,12alpha-triol,NADPH:oxygen oxidoreductase (26-hydroxylating), encoded by daf-9.
- NADP+ + 3alpha,7alpha,12alpha,26-Tetrahydroxy-5beta-cholestane <=> H+ + NADPH + 3alpha,7alpha,12alpha-Trihydroxy-5beta-cholestan-26-al in the mitochondria. cholestanetriol 26-monooxygenase, encoded by daf-9.
- NADPH + O2 + 3alpha,7alpha,12alpha-Trihydroxy-5beta-cholestan-26-al => H2O + NADP+ + 3alpha,7alpha,12alpha-Trihydroxy-5beta-cholestanoate in the mitochondria. 3alpha,7alpha,12alpha-trihydroxy-5beta-cholestanoate,NADPH:oxygen oxidoreductase (26-hydroxylating), encoded by daf-9.
- Cholesterol + H+ + NADPH + O2 => H2O + NADP+ + 7 alpha-Hydroxycholesterol in the cytosol. Cholesterol,NADPH:oxygen oxidoreductase, encoded by TBD.
- NAD+ + 7 alpha-Hydroxycholesterol <=> H+ + NADH + 7alpha-Hydroxycholest-4-en-3-one in the cytosol. 3beta-hydroxy-Delta5-C27-steroid oxidoreductase, encoded by hsd-1 or hsd-2 or hsd-3.
- H+ + NADPH + O2 + 7alpha-Hydroxycholest-4-en-3-one => H2O + NADP+ + 7alpha,12alpha-Dihydroxycholest-4-en-3-one in the cytosol. 7alpha-hydroxycholest-4-en-3-one 12alpha-hydroxylase, encoded by TBD.
- H+ + NADPH + 7alpha,12alpha-Dihydroxycholest-4-en-3-one => NADP+ + 7alpha,12alpha-Dihydroxy-5beta-cholestan-3-one in the cytosol. 3-oxo-Delta4-steroid 5beta-reductase, encoded by Y39G8B.1 or exc-15 or C07D8.6 or ZC443.1 or Y39G8B.2 or F53F1.3 or F53F1.2.
- H+ + NADH + 7alpha,12alpha-Dihydroxy-5beta-cholestan-3-one <=> NAD+ + 3alpha,7alpha,12alpha-Trihydroxy-5beta-cholestane in the cytosol. 3alpha-hydroxysteroid dehydrogenase, encoded by Y39G8B.1 or exc-15 or C07D8.6 or ZC443.1 or Y39G8B.2 or F53F1.3 or F53F1.2.
- H+ + NADPH + O2 + 3alpha,7alpha,12alpha-Trihydroxy-5beta-cholestane => H2O + NADP+ + 3alpha,7alpha,12alpha,26-Tetrahydroxy-5beta-cholestane in the cytosol. 5beta-Cholestane-3alpha,7alpha,12alpha-triol,NADPH:oxygen oxidoreductase (26-hydroxylating), encoded by daf-9.
- NADP+ + 3alpha,7alpha,12alpha,26-Tetrahydroxy-5beta-cholestane <=> H+ + NADPH + 3alpha,7alpha,12alpha-Trihydroxy-5beta-cholestan-26-al in the cytosol. cholestanetriol 26-monooxygenase, encoded by daf-9.
- NADPH + O2 + 3alpha,7alpha,12alpha-Trihydroxy-5beta-cholestan-26-al => H2O + NADP+ + 3alpha,7alpha,12alpha-Trihydroxy-5beta-cholestanoate in the cytosol. 3alpha,7alpha,12alpha-trihydroxy-5beta-cholestanoate,NADPH:oxygen oxidoreductase (26-hydroxylating), encoded by daf-9.
- ATP + CoA + 3alpha,7alpha,12alpha-Trihydroxy-5beta-cholestanoate => AMP + 3alpha,7alpha,12alpha-Trihydroxy-5beta-cholestanoyl-CoA + Diphosphate in the cytosol. bile acid CoA ligase, encoded by acs-20 or acs-22.
- 3alpha,7alpha,12alpha-Trihydroxy-5beta-cholestanoyl-CoA <=> 3alpha,7alpha,12alpha-Trihydroxy-5beta-cholestanoyl-CoA(S) in the cytosol. alpha-methylacyl-CoA racemase, encoded by C24A3.4 or ZK892.4.
- 3alpha,7alpha,12alpha-Trihydroxy-5beta-cholestanoyl-CoA(S) + O2 => 3alpha,7alpha,12alpha-Trihydroxy-5beta-cholest-24-enoyl-CoA + Hydrogen peroxide in the cytosol. Branched-chain acyl-CoA oxidase, encoded by acox-1.1 or acox-1.2 or acox-1.3 or acox-1.4 or acox-1.6 or acox-1.5.
- 3alpha,7alpha,12alpha-Trihydroxy-5beta-cholest-24-enoyl-CoA + H2O + NAD+ <=> 3alpha,7alpha,12alpha-Trihydroxy-5beta-24-oxocholestanoyl-CoA + NADH + H+ in the cytosol. D-bifunctional protein, encoded by dhs-25 or dhs-28 or maoc-1.
- 3alpha,7alpha,12alpha-Trihydroxy-5beta-24-oxocholestanoyl-CoA + CoA => Choloyl-CoA + Propanoyl-CoA in the cytosol. 3alpha,7alpha,12alpha-trihydroxy-5beta-cholanoyl-CoA:propanoyl-CoA C-acyltransferase, encoded by daf-22 or nlt-1.
- Choloyl-CoA + H2O => Cholate + CoA + H+ in the cytosol. choloyl-CoA hydrolase, encoded by F25E2.3.
- Choloyl-CoA + Glycine => CoA + glycocholate in the cytosol. Choloyl-CoA:glycine N-choloyltransferase, encoded by C31H5.6 or W03D8.8 or T05E7.1 or K05B2.4.
- Choloyl-CoA + Taurine => CoA + taurocholic acid in the cytosol. Choloyl-CoA:taurine N-choloyltransferase, encoded by C31H5.6 or W03D8.8 or T05E7.1 or K05B2.4.
- Cholesterol + H+ + NADPH + O2 => H2O + NADP+ + 25-Hydroxycholesterol in the cytosol. Cholesterol 25-hydroxylase, encoded by F35C8.5.
- H+ + NADPH + O2 + 25-Hydroxycholesterol => H2O + NADP+ + 7-alpha,25-Dihydroxycholesterol in the cytosol. oxysterol 7alpha-hydroxylase (acting on 25-hydroxycholesterol), encoded by TBD.
- 7-alpha,25-Dihydroxycholesterol + NAD+ <=> 7alpha,25-Dihydroxy-4-cholesten-3-one + NADH + H+ in the cytosol. 3beta-hydroxy-Delta5-C27-steroid oxidoreductase, encoded by hsd-1 or hsd-2 or hsd-3.
- Cholesterol + H+ + NADPH + O2 => H2O + NADP+ + 27-Hydroxycholesterol in the mitochondria. cholesterol 26-hydroxylase, encoded by daf-9.
- Cholesterol + H+ + NADPH + O2 => H2O + NADP+ + 27-Hydroxycholesterol in the cytosol. cholesterol 26-hydroxylase, encoded by daf-9.
- H+ + NADPH + O2 + 27-Hydroxycholesterol => H2O + NADP+ + 7-alpha,27-Dihydroxycholesterol in the cytosol. oxysterol 7alpha-hydroxylase (acting on 27-hydroxycholesterol), encoded by TBD.
- NAD+ + 7-alpha,27-Dihydroxycholesterol <=> H+ + NADH + 7alpha,26-Dihydroxy-4-cholesten-3-one in the cytosol. 3beta-hydroxy-Delta5-C27-steroid oxidoreductase, encoded by hsd-1 or hsd-2 or hsd-3.
- 7alpha,26-Dihydroxy-4-cholesten-3-one + H+ + 2 NADPH + 2 O2 => 3 H2O + 2 NADP+ + 7alpha-Hydroxy-3-oxo-4-cholestenoate in the cytosol. 7alpha,26-dihydroxy-4-cholesten-3-one,NADPH:oxygen oxidoreductase (26-hydroxylating), encoded by daf-9.
Boundary reactions, cytosol, leaves the system: 7alpha,25-Dihydroxy-4-cholesten-3-one.

Genes: C24A3.4, ZK892.4, acox-1.1, acox-1.2, acox-1.3, acox-1.4, acox-1.6, acox-1.5, dhs-25, dhs-28, maoc-1, daf-22, nlt-1, F25E2.3, C31H5.6, W03D8.8, T05E7.1, K05B2.4, Y39G8B.1, exc-15, C07D8.6, ZC443.1, Y39G8B.2, F53F1.3, F53F1.2, acs-20, acs-22, daf-9, TBD, hsd-1, hsd-2, hsd-3, F35C8.5